One subsystem of SRR9219897.asm1 (Gibbons-Lab/2021_microbiome_course_data), a genome-scale metabolic model of an organism or community that the file does not name: 3 reactions and 2 genes.
The model file names no subsystems; reactions are grouped by the subsystem or pathway that their identifiers have in BiGG, VMH, KEGG or MetaCyc, so a group may be only a fragment of its pathway.

1. Decaprenyl synthase, EC 2.5.1.91
   Farnesyl diphosphate + 7 Isopentenyl diphosphate => All trans Decaprenyl diphosphate + 7 Diphosphate  (cytosol)
   Genes: k141_1355_18 or k141_646_28

2. Undecaprenyl-diphosphate synthase
   All trans Decaprenyl diphosphate + Isopentenyl diphosphate + H+ => Diphosphate + Undecaprenyl diphosphate  (cytosol)
   Genes: k141_646_28

3. IPDPUDCT
   Geranylgeranyl diphosphate + 7 Isopentenyl diphosphate + H+ => 7 Diphosphate + Undecaprenyl diphosphate  (cytosol)
   Genes: k141_646_28

Genes: k141_1355_18, k141_646_28

Subsystem: Polyprenyl Metabolism